One subsystem of 47671.4 (emmamglass/ProbioticsAndWomensHealth), a genome-scale metabolic model of Lautropia mirabilis: 21 reactions and 24 genes.
The model file names no subsystems; reactions are grouped by the subsystem or pathway that their identifiers have in BiGG, VMH, KEGG or MetaCyc, so a group may be only a fragment of its pathway.
Identifiers like lmir:NCTC12852_01808 are KEGG genes, often of other species, which seem to stand in for this genome's matching genes.

1. (R)-2-hydroxyacid:NAD+ oxidoreductase, EC 1.1.1.272, 1.1.1.337
   (2R)-3-Sulfolactate + NAD <=> 3-Sulfopyruvate + NADH + H+  (cytosol)
   Genes: lmir:NCTC12852_01808

2. S-Methyl-5'-Thioadenosine:Phosphate S-Methyl-5-Thio-Alpha-D-Ribosyl-Transferase, EC 2.4.2.28
   Adenine + methylthioribose-1-phosphate => Phosphate + 5-Methylthioadenosine  (cytosol)
   Genes: tmr:Tmar_1098

3. Putrescine Aminopropyltransferase, EC 2.5.1.16
   Putrescine + S-Adenosylmethioninamine <=> 5-Methylthioadenosine + Spermidine + H+  (cytosol)
   Genes: poh:DPM16_04175

4. S-Adenosylmethioninamine:Spermidine 3-Aminopropyltransferase, EC 2.5.1.16, 2.5.1.22
   Spermine + H+ + 5-Methylthioadenosine <=> Spermidine + S-Adenosylmethioninamine  (cytosol)
   Genes: poh:DPM16_04175

5. Homoserine O-Succinyltransferase, EC 2.3.1.46
   L-Homoserine + Succinyl-CoA => O-Succinyl-L-homoserine + CoA  (cytosol)
   Genes: lmir:NCTC12852_00444 or teq:TEQUI_0452

6. Acetyl-CoA:L-homoserine O-acetyltransferase, EC 2.3.1.31
   Acetyl-CoA + L-Homoserine => O-Acetyl-L-homoserine + CoA  (cytosol)
   Genes: lmir:NCTC12852_00444 or teq:TEQUI_0452

7. O-Acetyl-L-Homoserine:Hydrogen Sulfide S-(3-Amino-3-Carboxypropyl)Transferase, EC 2.5.1.49, 4.2.99.10
   H2S + O-Acetyl-L-homoserine => Acetate + Homocysteine  (cytosol)
   Genes: lmir:NCTC12852_01558

8. O3-Acetyl-L-serine acetate-lyase (adding hydrogen sulfide), EC 2.5.1.47, 2.5.1.48
   O-Acetyl-L-serine + H2S2O3 <=> Acetate + S-sulfocysteine + H+  (cytosol)
   Genes: lmir:NCTC12852_01258

9. 5-Methyltetrahydrofolate:L-homocysteine S-methyltransferase, EC 2.1.1.13
   Homocysteine + 5-Methyltetrahydrofolate <=> L-Methionine + Tetrahydrofolate  (cytosol)
   Genes: lmir:NCTC12852_00477 or daa:AKL17_2636

10. Methionine Adenosyltransferase, EC 2.5.1.6
   H2O + ATP + L-Methionine => Phosphate + PPi + S-Adenosyl-L-methionine + H+  (cytosol)
   Genes: lmir:NCTC12852_00328

11. DNA (cytosine-5-)-methyltransferase, EC 2.1.1.37
   DNA cytosine + S-Adenosyl-L-methionine <=> DNA 5-methylcytosine + S-Adenosyl-homocysteine + H+  (cytosol)
   Genes: ank:AnaeK_3948 or azi:AzCIB_0130

12. ADENOSYLHOMOCYSTEINASE-RXN, EC 3.3.1.1
   H2O + S-Adenosyl-homocysteine <=> Homocysteine + Adenosine  (cytosol)
   Genes: lmir:NCTC12852_00329

13. 5-Methyltetrahydropteroyltriglutamate---Homocysteine S-Methyltransferase, EC 2.1.1.14
   Homocysteine + 5-Methyltetrahydropteroyltri-L-glutamate => L-Methionine + Tetrahydropteroyltri-L-glutamate  (cytosol)
   Genes: lmir:NCTC12852_00083

14. 2-keto-4-methylthiobutyrate transamination, EC 2.6.1.5, 2.6.1.57
   L-Glutamate + 4-methylthio 2-oxobutyrate <=> 2-Oxoglutarate + L-Methionine  (cytosol)
   Genes: lmir:NCTC12852_01771

15. 3-Mercaptolactate:NAD+ oxidoreductase, EC 1.1.1.27
   3-Mercaptolactate + NAD <=> NADH + H+ + Mercaptopyruvate  (cytosol)
   Genes: lmir:NCTC12852_01953

16. 3-Mercaptopyruvate:cyanide sulfurtransferase, EC 2.8.1.2
   Mercaptopyruvate + Sulfite <=> Pyruvate + H2S2O3  (cytosol)
   Genes: lmir:NCTC12852_02257

17. L-Cystine L-Cysteine-Lyase (Deaminating), EC 4.4.1.1, 4.4.1.8
   L-Cystine + H2O <=> Thiocysteine + NH3 + Pyruvate  (cytosol)
   Genes: lmir:NCTC12852_00608

18. Serine Acetyltransferase, EC 2.3.1.30
   Acetyl-CoA + L-Serine <=> CoA + O-Acetyl-L-serine  (cytosol)
   Genes: lmir:NCTC12852_02011 or vei:Veis_4712 or metb:AW729_03300

19. Cysteine Synthase, EC 2.5.1.47, 2.5.1.65
   H2S + O-Acetyl-L-serine => Acetate + L-Cysteine  (cytosol)
   Genes: lmir:NCTC12852_00970 or pfla:Pflav_073950 or tsv:DSM104635_02756

20. L-Cysteine Hydrogen-Sulfide-Lyase (Deaminating; Pyruvate-Forming), EC 4.1.99.1, 4.4.1.1, 4.4.1.28
   H2O + L-Cysteine => NH3 + Pyruvate + H+ + H2S  (cytosol)
   Genes: lmir:NCTC12852_00608

21. Beta-cystathionase, EC 4.4.1.8
   (2R)-2-azaniumyl-4-{[(2R)-2-azaniumyl-2-carboxylatoethyl]sulfanyl}butanoate + H2O => NH3 + Pyruvate + Homocysteine  (cytosol)
   Genes: lmir:NCTC12852_00608

Genes: lmir:NCTC12852_02257, lmir:NCTC12852_01258, lmir:NCTC12852_00970, pfla:Pflav_073950, tsv:DSM104635_02756, poh:DPM16_04175, lmir:NCTC12852_00328, lmir:NCTC12852_01808, tmr:Tmar_1098, lmir:NCTC12852_00444, teq:TEQUI_0452, lmir:NCTC12852_01953, lmir:NCTC12852_00477, daa:AKL17_2636, lmir:NCTC12852_02011, vei:Veis_4712, metb:AW729_03300, lmir:NCTC12852_00083, lmir:NCTC12852_00329, ank:AnaeK_3948, azi:AzCIB_0130, lmir:NCTC12852_00608, lmir:NCTC12852_01771, lmir:NCTC12852_01558

Subsystem: Cysteine and methionine metabolism